Cell Envelope Biosynthesis in an organism or community that the file does not name
Subsystem of modelGb8_bin50 (Angione-Lab/XTREAM-WP2-metabolic-modelling), a genome-scale metabolic model of an organism or community that the file does not name. It holds 13 reactions and 2 genes.
The model file names no subsystems; reactions are grouped by the subsystem or pathway that their identifiers have in BiGG, VMH, KEGG or MetaCyc, so a group may be only a fragment of its pathway.

1. D-alanine-D-alanine ligase (reversible) (ALAALAr), EC 6.3.2.4
   2 D-Alanine + ATP <=> ADP + D-Alanyl-D-alanine + H+ + Phosphate  (cytosol)

2. UDP-N-acetylmuramoyl-L-alanyl-D-glutamyl-meso-2,6-diaminopimeloyl-D-alanyl-D-alanine synthetase (UGMDDS), EC 6.3.2.10
   D-Alanyl-D-alanine + ATP + UDP-N-acetylmuramoyl-L-alanyl-D-gamma-glutamyl-meso-2,6-diaminopimelate => ADP + H+ + Phosphate + UDP-N-acetylmuramoyl-L-alanyl-D-glutamyl-meso-2,6-diaminopimeloyl-D-alanyl-D-alanine  (cytosol)

3. Phospho-N-acetylmuramoyl-pentapeptide-transferase (meso-2,6-diaminopimelate) (PAPPT3), EC 2.7.8.13
   Undecaprenyl phosphate + UDP-N-acetylmuramoyl-L-alanyl-D-glutamyl-meso-2,6-diaminopimeloyl-D-alanyl-D-alanine => Undecaprenyl-diphospho-N-acetylmuramoyl-L-alanyl-D-glutamyl-meso-2,6-diaminopimeloyl-D-alanyl-D-alanine + UMP  (cytosol)

4. UDP-N-acetylglucosamine-N-acetylmuramyl-(pentapeptide)pyrophosphoryl-undecaprenol N-acetylglucosamine transferase (UAGPT3), EC 2.4.1.227
   UDP-N-acetyl-D-glucosamine + Undecaprenyl-diphospho-N-acetylmuramoyl-L-alanyl-D-glutamyl-meso-2,6-diaminopimeloyl-D-alanyl-D-alanine => H+ + Undecaprenyl-diphospho-N-acetylmuramoyl-(N-acetylglucosamine)-L-ala-D-glu-meso-2,6-diaminopimeloyl-D-ala-D-ala + UDP  (cytosol)

5. Glucosamine-1-phosphate N-acetyltransferase (G1PACT), EC 2.3.1.157, 2.3.1.4
   Acetyl-CoA + D-Glucosamine 1-phosphate => N-Acetyl-D-glucosamine 1-phosphate + CoA + H+  (cytosol)

6. UDP-N-acetylglucosamine diphosphorylase (UAGDP), EC 2.7.7.23
   N-Acetyl-D-glucosamine 1-phosphate + H+ + UTP => Diphosphate + UDP-N-acetyl-D-glucosamine  (cytosol)

7. GDP-mannose phyrophosphatase (GDPMNP), EC 3.6.1.-, 3.6.1.21
   GDP-D-mannose + H2O => GMP + 2 H+ + D-Mannose 1-phosphate  (cytosol)

8. Glutamine-fructose-6-phosphate transaminase (GF6PTA), EC 2.6.1.16
   D-Fructose 6-phosphate + L-Glutamine => D-Glucosamine 6-phosphate + L-Glutamate  (cytosol)
   Genes: NODE_1785_length_16621_cov_20_532295

9. Phosphoglucosamine mutase (PGAMT), EC 5.4.2.10
   D-Glucosamine 1-phosphate <=> D-Glucosamine 6-phosphate  (cytosol)

10. Glutamate racemase (GLUR), EC 5.1.1.3
   D-Glutamate <=> L-Glutamate  (cytosol)

11. Myo-inositol 1-phosphatase (MI1PP), EC 3.1.3.25
   H2O + 1D-myo-Inositol 1-phosphate => Myo-Inositol + Phosphate  (cytosol)
   Genes: NODE_16597_length_5565_cov_21_074410

12. UDP-N-acetylenolpyruvoylglucosamine reductase (UAPGR), EC 1.3.1.98
   H+ + NADPH + UDP-N-acetyl-3-O-(1-carboxyvinyl)-D-glucosamine => NADP+ + UDP-N-acetylmuramate  (cytosol)

13. Undecaprenyl phosphate transport (external to cytoplasm) (UDCPPtexi)
   Undecaprenyl phosphate [extracellular space] => Undecaprenyl phosphate [cytosol]